One subsystem of Path2Models BMID000000142724, a genome-scale metabolic model of Riemerella anatipestifer (strain ATCC 11845 / DSM 15868 / JCM 9532 / NCTC 11014): 4 reactions and 2 genes.
The model assigns no subsystems; reactions are grouped by the KEGG pathway of their KEGG reaction, so a group may be only a fragment of its pathway. Arrows are two-way because the pipeline did not curate directions.

reaction | equation | compartment | EC | gene rule | PMID
protein N6-(octanoyl)lysine:sulfur sulfurtransferase | 2 5'-deoxyadenosine + 2 L-methionine zwitterion + a [lipoyl-carrier protein] N6-lipoyl-L-lysine ⇌ 2 S-adenosyl-L-methionine + Protein N6-(octanoyl)lysine + 2 a sulfur acceptor | intracellular | 2.8.1.8 | RA0C_0766 | -
octanoyl-[acp]:protein N6-octanoyltransferase | apoprotein + octanoyl-[acyl-carrier protein] ⇌ Protein N6-(octanoyl)lysine + holo-[acyl-carrier protein] | intracellular | 2.3.1.181 | RA0C_0497 | -
lipoyl-[acp]:protein N6-lipoyltransferase | holo-[acyl-carrier protein] + a [lipoyl-carrier protein] N6-lipoyl-L-lysine ⇌ Lipoyl-[acp] + apoprotein | intracellular | 2.3.1.181 | RA0C_0497 | -
octanoyl-[acp]:sulfur sulfurtransferase | 2 5'-deoxyadenosine + 2 L-methionine zwitterion + Lipoyl-[acp] ⇌ 2 S-adenosyl-L-methionine + 2 a sulfur acceptor + octanoyl-[acyl-carrier protein] | intracellular | 2.8.1.8 | RA0C_0766 | -

Subsystem: Lipoic acid metabolism